Glyoxylate and dicarboxylate metabolism in Saccharomyces cerevisiae S288C
Subsystem of The Consensus Genome-Scale Metabolic Model of Yeast (SystemsBioinformatics/pub-data), a genome-scale metabolic model of Saccharomyces cerevisiae S288C. It holds 35 reactions and 30 genes.

reaction | equation | compartment | EC | gene rule | PMID
ACACT1r: acetyl-CoA C-acetyltransferase | 2 acetyl-CoA <-> acetoacetyl-CoA + CoA | cytoplasm | 2.3.1.9 | ERG10 [YPL028W] | -
CAT: catalase | 2 hydrogen peroxide -> 2 H2O + oxygen | cytoplasm | 1.11.1.6 | CTT1 [YGR088W] | -
CATp: catalase | 2 hydrogen peroxide -> 2 H2O + oxygen | peroxisome | 1.11.1.6 | CTA1 [YDR256C] | -
ACONTa: citrate to cis-aconitate(3-), cytoplasmic | citrate <-> cis-aconitate + H2O | cytoplasm | 4.2.1.3 | ACO1 [YLR304C] | -
ACONTb: cis-aconitate(3-) to isocitrate | cis-aconitate + H2O <-> isocitrate | cytoplasm | 4.2.1.3 | ACO1 [YLR304C] | -
ICL: isocitrate lyase | isocitrate -> glyoxylate + succinate | cytoplasm | 4.1.3.1, 4.1.3.30 | ICL1 [YER065C] | -
AGTi: alanine glyoxylate aminotransferase | glyoxylate + L-alanine -> L-glycine + pyruvate | cytoplasm | 2.6.1.44 | AGX1 [YFL030W] | -
GHMT2r: glycine hydroxymethyltransferase | L-serine + THF <-> 5,10-methylenetetrahydrofolate + H2O + L-glycine | cytoplasm | 2.1.2.1 | SHM2 [YLR058C] | -
MALS: malate synthase | acetyl-CoA + glyoxylate + H2O -> (S)-malate + CoA + H+ | cytoplasm | 2.3.3.9 | DAL7 [YIR031C] or MLS1 [YNL117W] | -
MDH: malate dehydrogenase, cytoplasmic | (S)-malate + NAD -> H+ + NADH + oxaloacetate | cytoplasm | 1.1.1.37 | MDH2 [YOL126C] | -
GLNS: glutamine synthetase | ammonium + ATP + L-glutamate -> ADP + H+ + L-glutamine + phosphate | cytoplasm | 6.3.1.2 | GLN1 [YPR035W] | -
GHMT2rm: glycine hydroxymethyltransferase | L-serine + THF <-> 5,10-methylenetetrahydrofolate + H2O + L-glycine | mitochondrion | 2.1.2.1 | SHM1 [YBR263W] | -
GLYCLm: glycine cleavage system | L-glycine + NAD + THF -> 5,10-methylenetetrahydrofolate + ammonium + CO2 + NADH | mitochondrion | 1.4.4.2, 1.8.1.4, 2.1.2.10 | GCV3 [YAL044C] and GCV1 [YDR019C] and LPD1 [YFL018C] and GCV2 [YMR189W] | -
GCC2am: glycine-cleavage complex (lipoamide) | H+ + L-glycine + lipoamide -> CO2 + S(8)-aminomethyldihydrolipoamide | mitochondrion | 1.4.4.2, 1.8.1.4, 2.1.2.10 | GCV3 [YAL044C] and GCV1 [YDR019C] and LPD1 [YFL018C] and GCV2 [YMR189W] | -
GCC2bim: glycine-cleavage system (lipoamide) | S(8)-aminomethyldihydrolipoamide + THF -> 5,10-methylenetetrahydrofolate + ammonium + dihydrolipoamide | mitochondrion | 1.4.4.2, 1.8.1.4, 2.1.2.10 | GCV3 [YAL044C] and GCV1 [YDR019C] and LPD1 [YFL018C] and GCV2 [YMR189W] | -
GCC2cm: glycine-cleavage complex (lipoamide) | dihydrolipoamide + NAD -> H+ + lipoamide + NADH | mitochondrion | 1.2.4.2, 1.4.4.2, 1.8.1.4, 2.1.2.10, 2.3.1.61 | (GCV3 [YAL044C] and GCV1 [YDR019C] and LPD1 [YFL018C] and GCV2 [YMR189W]) or (KGD2 [YDR148C] and LPD1 [YFL018C] and KGD1 [YIL125W]) | -
AKGDam: oxoglutarate dehydrogenase (lipoamide) | 2-oxoglutarate + H+ + lipoamide -> CO2 + S(8)-succinyldihydrolipoamide | mitochondrion | 1.2.4.2, 1.8.1.4, 2.3.1.61 | KGD2 [YDR148C] and LPD1 [YFL018C] and KGD1 [YIL125W] | -
AKGDbm: oxoglutarate dehydrogenase (dihydrolipoamide S-succinyltransferase) | CoA + S(8)-succinyldihydrolipoamide -> dihydrolipoamide + succinyl-CoA | mitochondrion | 1.2.4.2, 1.8.1.4, 2.3.1.61 | KGD2 [YDR148C] and LPD1 [YFL018C] and KGD1 [YIL125W] | -
GCCam: glycine-cleavage complex (lipoylprotein) | L-glycine + lipoylprotein -> CO2 + S(8)-aminomethyldihydrolipoylprotein | mitochondrion | 1.4.4.2, 1.8.1.4, 2.1.2.10 | GCV3 [YAL044C] and GCV1 [YDR019C] and LPD1 [YFL018C] and GCV2 [YMR189W] | -
GCCbim: glycine-cleavage complex (lipoylprotein) | H+ + S(8)-aminomethyldihydrolipoylprotein + THF -> 5,10-methylenetetrahydrofolate + ammonium + dihydrolipoylprotein | mitochondrion | 1.4.4.2, 1.8.1.4, 2.1.2.10 | GCV3 [YAL044C] and GCV1 [YDR019C] and LPD1 [YFL018C] and GCV2 [YMR189W] | -
GCCcm: glycine-cleavage complex (lipoylprotein) | dihydrolipoylprotein + NAD -> H+ + lipoylprotein + NADH | mitochondrion | 1.4.4.2, 1.8.1.4, 2.1.2.10 | GCV3 [YAL044C] and GCV1 [YDR019C] and LPD1 [YFL018C] and GCV2 [YMR189W] | -
MDHm: malate dehydrogenase | (S)-malate + NAD -> H+ + NADH + oxaloacetate | mitochondrion | 1.1.1.37 | MDH1 [YKL085W] | -
MCITSm: 2-methylcitrate synthase | H2O + oxaloacetate + propionyl-CoA -> 2-methylcitrate + CoA + H+ | mitochondrion | 2.3.3.1 | CIT3 [YPR001W] | -
CSm: citrate synthase | acetyl-CoA + H2O + oxaloacetate -> citrate + CoA + H+ | mitochondrion | 2.3.3.1 | CIT1 [YNR001C] or CIT3 [YPR001W] | -
ACN_a_m: citrate to cis-aconitate(3-) | citrate <-> cis-aconitate + H2O | mitochondrion | 4.2.1.3 | ACO1 [YLR304C] | -
ACN_b_m: cis-aconitate(3-) to isocitrate | cis-aconitate + H2O <-> isocitrate | mitochondrion | 4.2.1.3 | ACO1 [YLR304C] | -
MALSp: malate synthase | acetyl-CoA + glyoxylate + H2O -> (S)-malate + CoA + H+ | peroxisome | 2.3.3.9 | MLS1 [YNL117W] | -
MDHp: malate dehydrogenase, peroxisomal | (S)-malate + NAD <-> H+ + NADH + oxaloacetate | peroxisome | 1.1.1.37 | MDH3 [YDL078C] | -
CSp: citrate synthase, peroxisomal | acetyl-CoA + H2O + oxaloacetate -> citrate + CoA + H+ | peroxisome | 2.3.3.16 | CIT2 [YCR005C] | -
MCITL2m: methylisocitrate lyase | (2S,3R)-3-hydroxybutane-1,2,3-tricarboxylic acid -> pyruvate + succinate | mitochondrion | 4.1.3.30 | ICL2 [YPR006C] | -
PDHm: pyruvate dehydrogenase | CoA + NAD + pyruvate -> acetyl-CoA + CO2 + NADH | mitochondrion | 1.2.4.1, 1.8.1.4, 2.3.1.12 | PDB1 [YBR221C] and PDA1 [YER178W] and LPD1 [YFL018C] and PDX1 [YGR193C] and LAT1 [YNL071W] | -
ACACT1m: acetyl-CoA C-acetyltransferase | 2 acetyl-CoA <-> acetoacetyl-CoA + CoA | mitochondrion | 2.3.1.9 | ERG10 [YPL028W] | -
FKYNH: N-formyl-L-kynurenine amidohydrolase | H2O + N-formyl-L-kynurenine -> formate + H+ + L-kynurenine | cytoplasm | 3.5.1.9 | BNA7 [YDR428C] | -
FDH: formate dehydrogenase | formate + NAD -> CO2 + NADH | cytoplasm | 1.2.1.2 | FDH1 [YOR388C] | -
THFATm: tetrahydrofolate aminomethyltransferase | 5,10-methenyl-THF + H2O -> 5-formyltetrahydrofolic acid + H+ | mitochondrion | 1.4.4.2, 1.8.1.4, 2.1.2.10 | GCV3 [YAL044C] and GCV1 [YDR019C] and LPD1 [YFL018C] and GCV2 [YMR189W] | -